2702.511 (emmamglass/bacterialvaginosis_interactions): One carbon pool by folate
Organism: Gardnerella vaginalis
13 reactions and 8 genes.
The model file names no subsystems; reactions are grouped by the subsystem or pathway that their identifiers have in BiGG, VMH, KEGG or MetaCyc, so a group may be only a fragment of its pathway.
Gene identifiers with a prefix, such as lpil:LIP_0154, appear to be sequence matches in KEGG and can belong to other species.

- 5-Formyltetrahydrofolate + ATP -> 5-10-Methenyltetrahydrofolate + ADP + Phosphate in the cytosol. 5-Formyltetrahydrofolate Cyclo-Ligase (EC 6.3.3.2), encoded by lpil:LIP_0154.
- H+ + 10-Formyltetrahydrofolate <-> H2O + 5-10-Methenyltetrahydrofolate in the cytosol. Methenyltetrahydrofolate Cyclohydrolase (EC 3.5.4.9), encoded by gvg:HMPREF0421_20985.
- NADPH + 5-10-Methenyltetrahydrofolate <-> NADP + 5-10-Methylenetetrahydrofolate in the cytosol. Methylenetetrahydrofolate Dehydrogenase (Nadp+) (EC 1.5.1.5), encoded by gvg:HMPREF0421_20985.
- 5-10-Methylenetetrahydrofolate + NADH + H+ <-> 5-Methyltetrahydrofolate + NAD in the cytosol. 5-Methyltetrahydrofolate:Nad+ Oxidoreductase (EC 1.5.1.20), encoded by gvh:HMPREF9231_0818.
- NADPH + H+ + 5-10-Methylenetetrahydrofolate <-> NADP + 5-Methyltetrahydrofolate in the cytosol. 5,10-methylenetetrahydrofolate reductase (FADH)-(NADP) (EC 1.5.1.20), encoded by gvh:HMPREF9231_0818.
- Formate + Tetrahydrofolate + ATP <-> 10-Formyltetrahydrofolate + ADP + Phosphate in the cytosol. Formate--Tetrahydrofolate Ligase (EC 6.3.4.3), encoded by gvg:HMPREF0421_20275.
- L-Methionyl-tRNA + 10-Formyltetrahydrofolate <-> N-Formylmethionyl-tRNA + H+ + Tetrahydrofolate in the cytosol. 10-Formyltetrahydrofolate:L-methionyl-tRNA N-formyltransferase (EC 2.1.2.9), encoded by tmr:Tmar_0918 or gvg:HMPREF0421_20794 or exm:U719_10860.
- Folate + 2 NADPH + 2 H+ <-> 2 NADP + Tetrahydrofolate in the cytosol. 5,6,7,8-Tetrahydrofolate:Nadp+ Oxidoreductase (EC 1.5.1.3), encoded by gvg:HMPREF0421_20548.
- NADP + Tetrahydrofolate <-> NADPH + H+ + Dihydrofolate in the cytosol. 5,6,7,8-tetrahydrofolate:NADP+ oxidoreductase (EC 1.5.1.3), encoded by gvg:HMPREF0421_20548.
- NAD + Dihydrofolate <-> NADH + H+ + Folate in the cytosol. Dihydrofolate:NAD+ oxidoreductase (EC 1.5.1.3), encoded by gvg:HMPREF0421_20548.
- 2 NAD + Tetrahydrofolate <-> 2 NADH + 2 H+ + Folate in the cytosol. 5,6,7,8-Tetrahydrofolate:NAD+ oxidoreductase (EC 1.5.1.3), encoded by gvg:HMPREF0421_20548.
- NADP + Dihydrofolate <-> NADPH + H+ + Folate in the cytosol. Dihydrofolate:NADP+ oxidoreductase (EC 1.5.1.3), encoded by gvg:HMPREF0421_20548.
- NADH + H+ + Dihydrofolate <-> NAD + Tetrahydrofolate in the cytosol. 5,6,7,8-Tetrahydrofolate:NAD+ oxidoreductase (EC 1.5.1.3), encoded by gvg:HMPREF0421_20548.